One carbon pool by folate in Campylobacter rectus
Subsystem of 203.100 (emmamglass/PATHGENN), a genome-scale metabolic model of Campylobacter rectus. It holds 5 reactions and 6 genes.
The model file names no subsystems; reactions are grouped by the subsystem or pathway that their identifiers have in BiGG, VMH, KEGG or MetaCyc, so a group may be only a fragment of its pathway.
Identifiers like asac:ATHSA_0965 are KEGG genes, often of other species, which seem to stand in for this genome's matching genes.

1. Formate--Tetrahydrofolate Ligase (rxn31923_c), EC 6.3.4.3
   ATP + Formate + Tetrahydrofolate ⇌ 10-Formyltetrahydrofolate + ADP + Phosphate  (cytosol)
   Genes: asac:ATHSA_0965 or crx:CRECT_2031

2. Methenyltetrahydrofolate Cyclohydrolase (rxn35246_c), EC 3.5.4.9
   H+ + 10-Formyltetrahydrofolate ⇌ 5-10-Methenyltetrahydrofolate + H2O  (cytosol)
   Genes: crx:CRECT_1547

3. Methylenetetrahydrofolate Dehydrogenase (Nadp+) (rxn32777_c), EC 1.5.1.5
   NADPH + 5-10-Methenyltetrahydrofolate ⇌ NADP + 5-10-Methylenetetrahydrofolate  (cytosol)
   Genes: crx:CRECT_1547

4. N2-Formyl-N1-(5-phospho-D-ribosyl)glycinamide formyltransferase (rxn35343_c), EC 2.1.2.2
   2 H+ + Tetrahydrofolate + N-Formyl-GAR ⇌ GAR + H2O + 5-10-Methenyltetrahydrofolate  (cytosol)
   Genes: crx:CRECT_2270

5. 10-Formyltetrahydrofolate:L-methionyl-tRNA N-formyltransferase (rxn30128_c), EC 2.1.2.9
   L-Methionyl-tRNA + 10-Formyltetrahydrofolate ⇌ N-Formylmethionyl-tRNA + H+ + Tetrahydrofolate  (cytosol)
   Genes: crx:CRECT_2001 or esi:Exig_1926

Genes: asac:ATHSA_0965, crx:CRECT_2031, crx:CRECT_1547, crx:CRECT_2270, crx:CRECT_2001, esi:Exig_1926